One subsystem of AGORA2 Enterobacter cloacae subsp cloacae 08XA1, a genome-scale metabolic model of Enterobacter cloacae subsp cloacae 08XA1, version 2.01: 16 reactions and 26 genes.

1. 5-Hydroxy-L-Tryptophan Decarboxy-Lyase, EC 4.1.1.28
   5-hydroxy-L-tryptophan + H+ → CO2 + Serotonin  (cytosol)
   Genes: WP_017383108.1 or A965_RS0107040

2. 5-Hydroxykynurenamine Decarboxy-Lyase, EC 4.1.1.28
   5-hydroxykynurenine + H+ → 5-Hydroxykynurenamine + CO2  (cytosol)
   Genes: A965_RS0107040 or WP_017383108.1

3. Acetyl Coenzyme A C-Acetyltransferase, EC 2.3.1.9
   2 Acetyl-CoA ⇌ Acetoacetyl-CoA + CoA  (cytosol)
   Genes: (A965_RS0102715 or A965_RS0119605 or WP_017382600.1 or A965_RS0109950 or A965_RS0105365 or WP_017383454.1) or (A965_RS0109950 or WP_017382866.1 or A965_RS0119605 or WP_017384512.1 or A965_RS0102715 or A965_RS0105365)

4. anthranilate synthase, EC 4.1.3.27
   chorismate + L-glutamine → anthranilate + L-glutamate + H+ + Pyruvate  (cytosol)
   Genes: 1203195.3.3389_1.peg or 1203195.3.3390_2_5.peg

5. anthranilate phosphoribosyltransferase, EC 2.4.2.18
   anthranilate + 5-Phospho-alpha-D-ribose 1-diphosphate → Diphosphate + N-(5-Phospho-D-ribosyl)anthranilate  (cytosol)
   Genes: 1203195.3.3390_2_5.peg

6. phosphoribosylanthranilate isomerase, EC 5.3.1.24
   N-(5-Phospho-D-ribosyl)anthranilate ⇌ 1-(2-Carboxyphenylamino)-1-deoxy-D-ribulose 5-phosphate  (cytosol)
   Genes: 1203195.3.3391_9_6.peg

7. indole-3-glycerol-phosphate synthase, EC 4.1.1.48
   1-(2-Carboxyphenylamino)-1-deoxy-D-ribulose 5-phosphate + H+ → C-(3-Indolyl)-glycerol 3-phosphate + CO2 + H2O  (cytosol)
   Genes: 1203195.3.3391_9_6.peg

8. tryptophan synthase (indoleglycerol phosphate), EC 4.2.1.20
   C-(3-Indolyl)-glycerol 3-phosphate + L-serine → Glyceraldehyde 3-phosphate + H2O + L-tryptophan  (cytosol)
   Genes: 1203195.3.3392_11.peg or 1203195.3.3393_10.peg

9. (1S,2R)-1-C-(indol-3-yl)glycerol 3-phosphate, EC 4.2.1.20
   C-(3-Indolyl)-glycerol 3-phosphate ⇌ Glyceraldehyde 3-phosphate + Indole  (cytosol)
   Genes: (A965_RS0117515 and A965_RS0117520) or A965_RS0107340

10. tryptophan synthase (indole), EC 4.2.1.122, 4.2.1.20
   Indole + L-serine → H2O + L-tryptophan  (cytosol)
   Genes: (A965_RS0117520 and A965_RS0117515) or A965_RS0107340

11. L-Tryptophan Decarboxy-Lyase, EC 4.1.1.28
   H+ + L-tryptophan → CO2 + Tryptamine  (cytosol)
   Genes: A965_RS0107040 or WP_017383108.1

12. anthranilate synthase 2, EC 4.1.3.27
   chorismate + Ammonium → anthranilate + H2O + H+ + Pyruvate  (cytosol)
   Genes: A965_RS0117500 and A965_RS0117505

13. 5-(2-Formylethyl)-4,6-dihydroxypicolinate: NADP+ Oxidoreductase
   5-(beta-Formylethyl)-4,6-dihydroxypicolinate + H2O + NADP+ ⇌ 5-(beta-Carboxyethyl)-4,6-dihydroxypicolinate + 2 H+ + NADPH  (cytosol)
   Genes: WP_015572252.1 or WP_017384136.1 or A965_RS0116415

14. 5-(2-Formylethyl)-4,6-dihydroxypicolinate: NAD+ Oxidoreductase
   5-(beta-Formylethyl)-4,6-dihydroxypicolinate + H2O + NAD+ ⇌ 5-(beta-Carboxyethyl)-4,6-dihydroxypicolinate + 2 H+ + NADH  (cytosol)
   Genes: A965_RS0116415 or WP_015572252.1 or WP_017384136.1

15. Catalase, EC 1.11.1.6
   2 3-hydroxyanthranilate + 4 O2 → Cinnavalininate + 2 Hydrogen peroxide + 4 H+ + 2 superoxide  (cytosol)
   Genes: A965_RS0120865 or A965_RS0107025

16. Picolinic Acid Decarboxylase, EC 4.1.1.45
   cis,cis-2-amino-3-(3-oxoprop-1-enyl)but-2-enedioate + H+ → 2-aminomuconate 6-semialdehyde(1-) + CO2  (cytosol)
   Genes: WP_015571439.1

Subsystem: Tryptophan metabolism